Steroid degradation - Pseudomonas sp. DTU12.3
KEGG pathway psdu00984
Organism: Pseudomonas sp. DTU12.3 (Prokaryotes > Bacteria > other Gammaproteobacteria > Pseudomonas)
Derived from the reference map by orthology, which does not show that the pathway is active here.
Only part of this genome's gene assignments is listed here.
Class: Metabolism > Xenobiotics biodegradation and metabolism

## Reactions
- 3-[(3aS,4S,5R,7aS)-5-Hydroxy-7a-methyl-1-oxooctahydro-1H-inden-4-yl]-3-oxopropanoyl-CoA => Acetyl-CoA + (3aS,4S,5R,7aS)-5-Hydroxy-7a-methyl-1-oxooctahydro-1H-indene-4-carboxyl-CoA. 3-[(3aS,4S,5R,7aS)-5-Hydroxy-7a-methyl-1-oxooctahydro-1H-inden-4-yl]-3-oxopropanoyl-CoA + CoA <=> (3aS,4S,5R,7aS)-5-Hydroxy-7a-methyl-1-oxooctahydro-1H-indene-4-carboxyl-CoA + Acetyl-CoA (R13479, EC 2.3.1.16). Catalysed by acetyl-CoA acyltransferase: C2E19_21450.
- 9-Carboxy-6-methyl-3,7-dioxononanoyl-CoA => Acetyl-CoA + 7-Carboxy-4-methyl-5-oxoheptanoyl-CoA. 9-Carboxy-6-methyl-3,7-dioxononanoyl-CoA + CoA <=> 7-Carboxy-4-methyl-5-oxoheptanoyl-CoA + Acetyl-CoA (R13483, EC 2.3.1.16). Catalysed by acetyl-CoA acyltransferase: C2E19_21450.
- 3,24-Dioxocholest-4-en-26-oyl-CoA => Propanoyl-CoA + 3-Oxochol-4-en-24-oyl-CoA. 3,24-Dioxocholest-4-en-26-oyl-CoA + CoA <=> 3-Oxochol-4-en-24-oyl-CoA + Propanoyl-CoA (R13467, EC 2.3.1.16). Catalysed by acetyl-CoA acyltransferase: C2E19_21450.
- 3,22-Dioxochol-4-en-24-oyl-CoA => Acetyl-CoA + 3-Oxopregnene-20-carboxyl-CoA. 3,22-Dioxochol-4-en-24-oyl-CoA + CoA <=> 3-Oxopregnene-20-carboxyl-CoA + Acetyl-CoA (R13471, EC 2.3.1.16). Catalysed by acetyl-CoA acyltransferase: C2E19_21450.
